Exchange and demand reactions in an organism or community that the file does not name
Subsystem of lane121s003977_shovill (franciscozorrilla/soil_auxo), a genome-scale metabolic model of an organism or community that the file does not name. It holds 209 reactions.

Boundary reactions, cytosol, leaves the system: 2-Octaprenyl-6-hydroxyphenol; P-Cresol; S-Adenosyl-4-methylthio-2-oxobutanoate; Heme O C49H56FeN4O5; Lipoate (protein bound); Molybdate; (2R,4S)-2-methyl-2,3,3,4-tetrahydroxytetrahydrofuran; Siroheme.
Boundary reactions, extracellular space, both ways: (R)-Propane-1,2-diol; 1,4-alpha-D-glucan; 1,5-Diaminopentane; 2',3'-Cyclic AMP; 2',3'-Cyclic CMP; 2',3'-Cyclic GMP; 2',3'-Cyclic UMP; 2 Hydroxymethyl phenol; 2 methyl butanoic acid; 2-Phosphoglycolate; 3 AMP; 3 CMP; 3-Methylbutanoic acid; 3 UMP; 4-Aminobutanoate; 4-Hydroxy-benzyl alcohol; 4-Hydroxybenzaldehyde; 4-Hydroxybenzoate; 4-Hydroxyphenylacetate; 5'-deoxyribose; L-Cysteate; Acetate; Acetaldehyde; N-Acetyl-D-glucosamine; N-Acetyl-L-glutamate; N-Acetyl-D-mannosamine; R Acetoin; Adenine; Adenosine; Agmatine; 2-Oxoglutarate; Beta-Alanine; Ala L asp L; Ala L glu L; D-Alanine; L-Alanine; N-Acetyl-D-glucosamine(anhydrous)N-Acetylmuramic acid; L-Arabinose; Arbutin; L-Arginine; L-Asparagine; Arsenite; Arsenate; Biotin; Butyrate (n-C4:0); Benzoate; Calcium; Cellulose (n=4 repeating units); Cellobiose; Cys Gly; Choline; Choline sulfate; N,N'-diacetylchitobiose; Citrate; Chloride; CO2; Co2+; L-Carnitine; Copper; Cu+; Hydrogen cyanide; L-Cysteine; Cytidine; Deoxycytidine; Dextrin; Diacetyl; Deoxyribose; L Ectoine; Enterochelin; Ethanolamine; Ethanol; Fe2+; Iron (Fe3+); Fe(III)dicitrate; Ferrypyoverdine P putida KT2440 specific; Fe-enterobactin; Folate; Formate; Formamide; D-Fructose; Fumarate; Sn-Glycero-3-phosphocholine; Sn-Glycero-3-phospho-1-inositol; Glycerophosphoserine; D-Galactose; D-Glucosamine; Glycolaldehyde; D-Glucose; D Gluconate; D-Glucuronate; L-Glutamine; L-Glutamate; Gly asn L; Gly asp L; Glycine; Gly glu L; Gly pro L C7H12N2O3; Glycine betaine; Glycerol 3-phosphate; Glycerol; Glycolate; Guanosine; Oxidized glutathione; Reduced glutathione; Guanine; Hydrogen; Hydrogen peroxide; H2O; Hydrogen sulfide; H+; Hydroxylamine; Bicarbonate; L-Histidine; Hydroquinone; Hexanoate (n-C6:0); Hypoxanthine; Isobutyrate; L-Isoleucine; Myo-Inositol; Isobutyric acid; Potassium; Lactose; L-Leucine; Lipoate; L-Lysine; Alpha Methyl D glucoside; D-Malate; L-Malate; Maltose; Maltohexaose; Maltotriose; Maltotetraose; D-Mannose; Beta Methylglucoside; Melibiose; Methanol; Met L ala L C8H16N2O3S; D-Methionine; L-Methionine; L methionine R oxide; L Methionine S oxide; Magnesium; Manganese; D-Mannitol 1-phosphate; D-Mannitol; Molybdate; Methanesulfonate; Nitrogen; Ammonium; Nitrite.
Boundary reactions, extracellular space, both ways: Nitrate; Nitric oxide; O2; Oxaloacetate; Octadecenoate (n-C18:1); Orotate; Oxalate; Phenylacetaldehyde; Phenethylamine; Phosphate; Pimelate; Propionate (n-C3:0); 1-Propanol; L-Proline; Pentanoate; Putrescine; Pyoverdine P putida specific; Pyruvate; Raffinose; Ribitol; D-Ribose; L-Rhamnose; Sulfur; Salmochelin-S4; Salmochelin-S4-Fe-III; Salicin; D-Sorbitol; Selenate; D-Serine; L-Serine; Selenite; Sulfite; Sulfate; Spermidine; Succinate; Sucrose; Taurine; Thiocyanate; Tagatose; Thiamin; Thymidine; Toluene; Trehalose; Thiosulfate; Urate; Urea; Uridine; L-Valine; Xanthine; D-Xylose; Zinc.